SRR9206475.asm1 (Gibbons-Lab/2021_microbiome_course_data), a genome-scale metabolic model of an organism or community that the file does not name: subsystems with one or two reactions
The model file names no subsystems; reactions are grouped by the subsystem or pathway that their identifiers have in BiGG, VMH, KEGG or MetaCyc, so a group may be only a fragment of its pathway.

1 2 Propanediol Catabolism
- (R)-Propane-1,2-diol => H2O + Propanal in the cytosol. R Propane 1 2 diol dehydratase, no gene assigned.

Alternate Carbon
- H+ + L-Lactaldehyde + Nicotinamide adenine dinucleotide phosphate - reduced <=> 1,3-Propanediol + Nicotinamide adenine dinucleotide phosphate in the cytosol. 1,3-propanediol dehydrogenase, encoded by k141_897_56.

Pantothenate and CoA biosynthesis
- 2-Dehydropantoate <=> 3-Methyl-2-oxobutanoate + Formaldehyde in the cytosol. 2-dehydropantoate formaldehyde-lyase (3-methyl-2-oxobutanoate-forming) (EC 2.1.2.11, 4.1.2.12), encoded by k141_727_8.
- Beta-Alanine + ATP + (R)-Pantoate => AMP + H+ + (R)-Pantothenate + Diphosphate in the cytosol. Pantoate---beta-alanine ligase (EC 6.3.2.1), encoded by k141_548_28.

Ubiquinone and other terpenoid-quinone biosynthesis
- 2-Oxoglutarate + H+ + Isochorismate <=> 2-Succinyl-6-hydroxy-2,4-cyclohexadiene-1-carboxylate + CO2 + Pyruvate in the cytosol. 2 succinyl 6 hydroxy 2 4 cyclohexadiene 1 carboxylate synthase (EC 2.2.1.9, 2.5.1.64, 4.1.1.71, 4.1.3.-, 4.2.99.20), encoded by k141_825_27.
- All-trans-Heptaprenyl diphosphate + Isopentenyl diphosphate => All-trans-Octaprenyl diphosphate + Diphosphate in the cytosol. R05611, encoded by k141_107_8.

Benzoate degradation
- Coenzyme A + 3-Oxoadipyl-CoA => Acetyl-CoA + Succinyl-CoA in the cytosol. 3-oxoadipyl-CoA thiolase (EC 2.3.1.16, 2.3.1.174), no gene assigned.
- 4-Carboxymuconolactone + H+ => 5-Oxo-4,5-dihydrofuran-2-acetate + CO2 in the cytosol. 4 carboxymuconolactone decarboxylase (EC 4.1.1.44), encoded by k141_738_6.

Pentose and glucuronate interconversions
- Alpha-L-Arabinan (3 subunits) + 2 H2O => 3 L-Arabinose in the extracellular space. Alpha-N-arabinofuranosidase, encoded by k141_481_18.
- L-Arabinose + H+ + Nicotinamide adenine dinucleotide phosphate - reduced => L Arabinitol + Nicotinamide adenine dinucleotide phosphate in the cytosol. Arabinose reductase (EC 1.1.1.2, 1.1.1.21), encoded by k141_818_99.

Alternate Carbon, Butanediol Metabolism
- R Acetoin + Coenzyme A + Nicotinamide adenine dinucleotide => Acetaldehyde + Acetyl-CoA + H+ + Nicotinamide adenine dinucleotide - reduced in the cytosol. Acetoin dehydrogenase, encoded by k141_471_25 and k141_825_16.

aminophosphonate metabolism
- 2-Aminoethylphosphonate + Pyruvate => Phosphonoacetaldehyde + L-Alanine + H+ in the cytosol. 2 aminoethylphosphonate pyruvate transaminase (EC 2.6.1.37), encoded by k141_605_15.
- Phosphonoacetaldehyde + H2O => Acetaldehyde + Phosphate in the cytosol. Phosphonoacetaldehyde hydrolase (EC 3.11.1.1), encoded by k141_605_14 or k141_605_15.

Phosphonate and phosphinate metabolism
- 2-Aminoethylphosphonate + Pyruvate <=> L-Alanine + Phosphonoacetaldehyde + H+ in the cytosol. 2 aminoethylphosphonate pyruvate transaminase, encoded by k141_605_15.
- H2O + Phosphonoacetaldehyde => Acetaldehyde + Phosphate in the cytosol. Phosphonoacetaldehyde hydrolase, encoded by k141_605_14.

Coenzymes and prosthetic groups
- 5-amino-1-(5-phospho-D-ribosyl)imidazole + H2O => 4-Amino-5-hydroxymethyl-2-methylpyrimidine + Glycolaldehyde + 0.5 O2 + Phosphate in the cytosol. 4 amino 5 hydroxymethyl 2 methylpyrimidine synthetase, encoded by k141_819_4.
- Dethiobiotin + 2 Sulfur => Biotin + Hydrogen sulfide in the cytosol. Biotin synthase (EC 2.8.1.6), encoded by k141_483_40.

Amino acid metabolism: Cysteine and Methionine metabolism
- O Acetyl L homoserine + Hydrogen sulfide => Acetate + L-Homocysteine + H+ in the cytosol. O-aceytlhomoserine thiol lyase, encoded by k141_133_4.

Purine metabolism (De novo)
- 5-amino-1-(5-phospho-D-ribosyl)imidazole + ATP + CO2 + H2O => 5-amino-1-(5-phospho-D-ribosyl)imidazole-4-carboxylate + ADP + 2 H+ + Phosphate in the cytosol. Phosphoribosylaminoimidazole carboxylase  ATP dependent, encoded by k141_812_51.
- ATP + Glycine + 5-Phospho-beta-D-ribosylamine <=> ADP + N1-(5-Phospho-D-ribosyl)glycinamide + H+ + Phosphate in the cytosol. Phosphoribosylamine---glycine ligase (EC 6.3.4.13), encoded by k141_107_16.

IMP Biosynthesis
- 5-amino-1-(5-phospho-D-ribosyl)imidazole + CO2 <=> 5-amino-1-(5-phospho-D-ribosyl)imidazole-4-carboxylate + H+ in the cytosol. Phosphoribosylaminoimidazole carboxylase (EC 4.1.1.21), encoded by k141_812_51 or (k141_413_76 and k141_812_51).

Glycerolipid metabolism
- D-Glyceraldehyde + H+ + Nicotinamide adenine dinucleotide phosphate - reduced <=> Glycerol + Nicotinamide adenine dinucleotide phosphate in the cytosol. Alcohol dehydrogenase  glycerol  NADP (EC 1.1.1.2, 1.1.1.21, 1.1.1.372, 1.1.1.72), encoded by k141_146_3 or k141_818_99.

Phenylalanine, tyrosine and tryptophan biosynthesis
- Chorismate + Ammonium => Anthranilate + H2O + H+ + Pyruvate in the cytosol. Anthranilate synthase 2 (EC 4.1.3.27), encoded by k141_897_59 or k141_897_60 or (k141_897_59 and k141_897_60).
- Nicotinamide adenine dinucleotide phosphate + Quinate <=> 3-Dehydroquinate + H+ + Nicotinamide adenine dinucleotide phosphate - reduced in the cytosol. Quinate dehydrogenase  NADP, encoded by k141_589_16.

beta-Alanine metabolism
- L-Carnosine + H2O => Beta-Alanine + L-Histidine in the cytosol. Nalpha-(beta-alanyl)-L-histidine hydrolase IR, encoded by k141_303_6 or k141_857_30.
- Beta-Alanine + Pyruvate <=> L-Alanine + Malonate semialdehyde in the cytosol. B alanine pyruvate aminotransferase (EC 2.6.1.18), encoded by k141_483_40.

Sulfur metabolism
- Adenosine 5'-phosphosulfate + Reduced thioredoxin => AMP + 2 H+ + Sulfite + Oxidized thioredoxin in the cytosol. Adenosine 5'-phosphosulfate reductase; (EC 1.8.4.10), encoded by k141_652_22 or k141_818_16.
- Methanethiol + 3 H2O + 3 Nicotinamide adenine dinucleotide phosphate <=> 4 H+ + Methanesulfonate + 3 Nicotinamide adenine dinucleotide phosphate - reduced in the cytosol. Metanesulfonate reductase  NADPH2 (EC 1.8.2.2), no gene assigned.

Alanine, aspartate and glutamate metabolism
- L-Aspartate + H+ => L-Alanine + CO2 in the cytosol. Aspartate 4-decarboxylase (EC 4.1.1.12), encoded by k141_413_60.
- Pyruvate + L-Serine => L-Alanine + Hydroxypyruvate in the cytosol. Serine-pyruvate aminotransferase (EC 2.6.1.51), encoded by k141_266_99.

Cell Envelope Biosynthesis, Cellulose Metabolism
- Cellobiose + H2O => 2 D-Glucose in the periplasm. Beta glucosidase  periplasmic, encoded by k141_687_13.

Alternate Carbon and Nitrogen source, Nucleotide Metabolism
- 3-Ureidoisobutyrate + H2O + 2 H+ => L-3-Amino-isobutanoate + CO2 + Ammonium in the cytosol. Beta ureidopropionase, no gene assigned.

Other function
- Choline + Flavin adenine dinucleotide oxidized => Betaine aldehyde + Flavin adenine dinucleotide reduced in the cytosol. Choline dehydrogenase  FAD dependent (EC 1.1.99.1), encoded by k141_146_3.

Alternate Carbon and Nitrogen source, D Amino acids Metabolism
- Flavin adenine dinucleotide oxidized + H2O + D-Methionine => 2-keto-4-methylthiobutyrate + Flavin adenine dinucleotide reduced + Ammonium in the cytosol. D Amino acid dehydrogenase  D met, no gene assigned.

Pyrimidine Biosynthesis
- Nicotinamide adenine dinucleotide - reduced + Orotate + H+ => (S)-Dihydroorotate + Nicotinamide adenine dinucleotide in the cytosol. Dihydoorotic acid dehydrogenase (EC 1.3.1.14), encoded by k141_534_6.

Methionine Salvage
- 2,3-diketo-5-methylthio-1-phosphopentane + H2O => 1,2-Dihydroxy-5-(methylthio)pent-1-en-3-one + Phosphate in the cytosol. Enolase-phosphatase E1 (EC 3.1.3.77), no gene assigned.

Energy Metabolism
- Flavin adenine dinucleotide reduced + Menaquinone 8 => Flavin adenine dinucleotide oxidized + Menaquinol 8 in the cytosol. Menaquinone:FAD oxidoreductase, encoded by k141_903_20 or (k141_903_19 and k141_903_20).

Methane metabolism
- Formate + Nicotinamide adenine dinucleotide => CO2 + Nicotinamide adenine dinucleotide - reduced in the cytosol. Formate dehydrogenase (EC 1.2.1.2), encoded by k141_547_49.

Phosphate and sulfur
- Flavin mononucleotide reduced C17H21N4O9P + O2 + Taurine => Aminoacetaldehyde C2H5NO + FMN C17H19N4O9P + H2O + H+ + Sulfite in the cytosol. FMN dependent monooxygenase  taurine, no gene assigned.

Photosynthesis
- 2 Reduced ferredoxin + H+ + Nicotinamide adenine dinucleotide phosphate <=> 2 Oxidized ferredoxin + Nicotinamide adenine dinucleotide phosphate - reduced in the cytosol. Ferredoxin---NADP+ reductase (EC 1.18.1.2), encoded by k141_897_73.
- H+ + Nicotinamide adenine dinucleotide phosphate - reduced + 0.5 O2 => H2O + Nicotinamide adenine dinucleotide phosphate in the cytosol. Mehler reaction (EC 1.6.3.2), encoded by k141_303_52.

Oxidoreduction of electron transfer metabolites
- Oxidized ferredoxin + Hydrogen => Reduced ferredoxin + 2 H+ in the cytosol. FNRR3, encoded by k141_887_3.
- H+ + Nicotinamide adenine dinucleotide phosphate - reduced + Succinyl-CoA <=> Coenzyme A + Nicotinamide adenine dinucleotide phosphate + Succinic semialdehyde in the cytosol. Succinyl-coA reductase (NADPH) (EC 1.2.1.76), no gene assigned.

Cholesterol metabolism
- Farnesyl diphosphate + Isopentenyl diphosphate => Geranylgeranyl diphosphate + Diphosphate in the cytosol. Farnesyltranstransferase (EC 2.5.1.29), encoded by k141_107_8 or k141_294_114 or k141_582_36.

Glucan Metabolism
- Beta-1,3/1,4-glucan (Barley, n=4, Glc beta1->3,4 Glc) + 3 H2O => 4 D-Glucose in the cytosol. Glucan hydrolysis by beta-1,4- and beta-1,3 glucosidase, encoded by k141_266_37 or k141_548_79 or k141_85_17.
- Beta-1,3/1,4-glucan (Barley, n=6, Glc beta1->3,4 Glc) + 5 H2O => 6 D-Glucose in the cytosol. Glucan hydrolysis by beta-1,4- and beta-1,3 glucosidase, encoded by k141_266_37 or k141_548_79 or k141_85_17.

Calvin cycle/Pentose phosphate pathway
- (R)-S-Lactoylglutathione <=> Reduced glutathione + Methylglyoxal in the cytosol. Glyoxalase I; Ni-dependent (EC 4.4.1.5), encoded by k141_798_4.

Glutathione metabolism
- 2 Reduced glutathione + Hydrogen peroxide => Oxidized glutathione + 2 H2O in the cytosol. Glutathione peridoxase (EC 1.11.1.9), encoded by k141_549_137.

Hydrogen production
- H+ + Nicotinamide adenine dinucleotide phosphate - reduced <=> Hydrogen + Nicotinamide adenine dinucleotide phosphate in the cytosol. Bidirectional [NiFe] Hydrogenase (EC 1.12.1.3, 1.12.1.5), no gene assigned.

Teichoic acid biosynthesis
- All trans Hexaprenyl diphosphate + Isopentenyl diphosphate => All-trans-Heptaprenyl diphosphate + Diphosphate in the cytosol. Trans-hexaprenyltranstransferase (EC 2.5.1.-), encoded by k141_107_8.

Tyrosine metabolism
- 2-Hydroxyhepta-2-4-dienedioate <=> 2-Oxohept-3-ene-1,7-dioate in the cytosol. 2-hydroxyhepta-2,4-diene-1,7-dioate isomerase, encoded by k141_108_26.
- 2-Oxohept-3-ene-1,7-dioate + H2O => 2,4-Dihydroxyhept-2-enedioate in the cytosol. 2-oxo-hept-3-ene-1,7-dioate hydratase (EC 4.2.1.-), no gene assigned.

Sulfite metabolism
- Mercaptopyruvate + Sulfite => Pyruvate + Thiosulfate in the cytosol. 3-Mercaptopyruvate:Cyanide Sulfurtransferase, no gene assigned.

Citrate cycle (TCA cycle)
- Isocitrate + Nicotinamide adenine dinucleotide <=> 2-Oxoglutarate + CO2 + Nicotinamide adenine dinucleotide - reduced in the cytosol. Isocitrate dehydrogenase (NAD) (EC 1.1.1.286, 1.1.1.41), encoded by k141_294_123.

Fatty acid elongation
- Acetyl-CoA + 20 H+ + 7 Malonyl CoA + 14 Nicotinamide adenine dinucleotide phosphate - reduced => 7 CO2 + 8 Coenzyme A + 6 H2O + Hexadecanoate (n-C16:0) + 14 Nicotinamide adenine dinucleotide phosphate in the cytosol. B-ketoacyl synthetase (palmitate, n-C16:0) (EC 2.3.1.41, 2.3.1.85), encoded by (k141_266_87 and k141_598_3) or (k141_266_87 and k141_298_2 and k141_458_22) or (k141_266_87 and k141_298_2 and k141_458_22 and k141_589_25 and k141_598_3).

Channel-type facilitator
- H+ [extracellular space] + Potassium [cytosol] => H+ [cytosol] + Potassium [extracellular space]. Potassium transport out via proton antiport, encoded by k141_303_21.
- Zinc [extracellular space] => Zinc [cytosol]. Cation Diffusion Facilitator (Cdf) Tcdb:2.A.4.2.3, encoded by k141_266_146 or k141_358_80 or k141_825_171.

L-alpha-aminoadipic acid (L-AAA) biosynthesis
- 2-Oxoglutarate + L-Lysine <=> L 2 Aminoadipate 6 semialdehyde + L-Glutamate in the cytosol. R00457, no gene assigned.

Laminarine Metabolism
- H2O + Laminaribiose => 2 D-Glucose in the cytosol. Laminaribiase, encoded by k141_266_37 or k141_85_17.

Membrane Metabolism
- ATP + (R)-3-Hydroxybutanoate + 2 L-Lysine + 2 Nicotinamide adenine dinucleotide phosphate + 3.5 O2 + Octanoyl-CoA (n-C8:0CoA) + Salicylate + L-Serine => ADP + Carboxymycobactin T (R=8 carbon, final carbon is carboxyl group) + CO2 + Coenzyme A + 5 H2O + 2 H+ + 2 Nicotinamide adenine dinucleotide phosphate - reduced + Phosphate in the cytosol. MCBTS3, encoded by k141_458_22.

Cofactor and Prosthetic Group Biosynthesis, Terpenoid backbone biosynthesis
- 2-C-methyl-D-erythritol 4-phosphate + CTP + H+ => 4-(cytidine 5'-diphospho)-2-C-methyl-D-erythritol + Diphosphate in the cytosol. 2-C-methyl-D-erythritol 4-phosphate cytidylyltransferase, encoded by k141_108_2.

Cell Wall/Membrane/Envelope Metabolism
- H2O + 1D-myo-Inositol 1-phosphate => Myo-Inositol + Phosphate in the cytosol. Myo-inositol 1-phosphatase, encoded by k141_481_41.
- Phosphoenolpyruvate + UDP-N-acetyl-D-glucosamine => Phosphate + UDP-N-acetyl-3-O-(1-carboxyvinyl)-D-glucosamine in the cytosol. UDP-N-acetylglucosamine 1-carboxyvinyltransferase, encoded by k141_294_68.

Cofactor biosynthesis: Folate biosynthesis
- 2 H+ + 5,10-Methylenetetrahydrofolate + Nicotinamide adenine dinucleotide phosphate - reduced => 5-Methyltetrahydrofolate + Nicotinamide adenine dinucleotide phosphate in the cytosol. 5, 10 methylenetetrahydrofolate reductase NADPH (EC 1.5.1.20), encoded by k141_298_27 or k141_818_46.

Respiratory chain
- 3 H+ [cytosol] + Menaquinone 6 [cytosol] + Nicotinamide adenine dinucleotide phosphate - reduced [cytosol] => 2 H+ [extracellular space] + Menaquinol 6 [cytosol] + Nicotinamide adenine dinucleotide phosphate [cytosol]. NDH 1, encoded by k141_303_19 and k141_303_21 and k141_303_25 and k141_303_27 and k141_303_28.

Other
- H+ + Ammonia <=> Ammonium in the cytosol. Ammomnium proton dissociation, spontaneous (no gene).

NO3 transport
- Nitrate [extracellular space] <=> Nitrate [cytosol]. Nitrate transport, extracellular, no gene assigned.

Biomass and maintenance functions
- ATP + H2O => ADP + H+ + Phosphate in the cytosol. Nucleoside-triphosphatase (ATP) (EC 3.6.1.15, 3.6.1.3, 3.6.1.5, 3.6.1.8, 3.6.3.1, 3.6.3.10, 3.6.3.11, 3.6.3.12, 3.6.3.14, 3.6.3.15, 3.6.3.16, 3.6.3.17, 3.6.3.18, 3.6.3.19, 3.6.3.2, 3.6.3.20, 3.6.3.21, 3.6.3.22, 3.6.3.23, 3.6.3.24, 3.6.3.25, 3.6.3.26, 3.6.3.27, 3.6.3.28, 3.6.3.29, 3.6.3.3, 3.6.3.30, 3.6.3.31, 3.6.3.32, 3.6.3.33, 3.6.3.34, 3.6.3.35, 3.6.3.36, 3.6.3.37, 3.6.3.38, 3.6.3.39, 3.6.3.4, 3.6.3.40, 3.6.3.41, 3.6.3.42, 3.6.3.43, 3.6.3.44, 3.6.3.46, 3.6.3.47, 3.6.3.48, 3.6.3.49, 3.6.3.5, 3.6.3.50, 3.6.3.51, 3.6.3.52, 3.6.3.53, 3.6.3.54, 3.6.3.6, 3.6.3.7, 3.6.3.8, 3.6.3.9, 3.6.4.1, 3.6.4.10, 3.6.4.11, 3.6.4.12, 3.6.4.13, 3.6.4.2, 3.6.4.3, 3.6.4.4, 3.6.4.5, 3.6.4.6, 3.6.4.7, 3.6.4.8, 3.6.4.9), encoded by k141_652_6 or k141_825_256.
- ATP + H2O => ADP + H+ + Phosphate in the cytosol. ATP maintenance requirement (EC 3.6.1.15, 3.6.1.3, 3.6.1.5), no gene assigned.

Nitrite metabolism
- Nitrate + Reduced thioredoxin => H2O + Nitrite + Oxidized thioredoxin in the cytosol. NTRARz, encoded by k141_549_137.

Aromatic Acid Breakdown
- 5-Carboxy-2-oxohept-3-enedioate + H+ => 2-Hydroxyhepta-2-4-dienedioate + CO2 in the cytosol. OPET decarboxylase, encoded by k141_108_26.

Gluconeogenesis
- H+ + Lipoamide + Pyruvate => S-Acetyldihydrolipoamide + CO2 in the cytosol. Pyruvate dehydrogenase (lipoamide) (EC 1.2.4.1), encoded by k141_798_40.

Phenylalanine metabolism
- H2O + O2 + Phenethylamine => Hydrogen peroxide + Ammonium + Phenylacetaldehyde in the cytosol. Phenethylamine oxidase (EC 1.4.3.21, 1.4.3.22, 1.4.3.4, 1.4.3.6), no gene assigned.

Aromatic Compounds Degradation, Phenylacetyl CoA Catabolom
- H2O + Phenethylamine + Pyrroloquinoline-quinone => Ammonium + Phenylacetaldehyde + Reduced pyrroloquinoline-quinone in the periplasm. Phenethylamine pqq  oxidoreductase  deaminating, no gene assigned.

Inorganic polyphosphates metabolism
- 47 GDP + Polyphosphate 50 => 47 GTP + Inorganic triphosphate in the cytosol. Polyphosphate utilization  GDP dependent, encoded by k141_294_79.
- 47 ATP + Inorganic triphosphate <=> 47 ADP + Polyphosphate 50 in the cytosol. Polyphosphate kinase  PolyP synthesis, encoded by k141_294_79.

CoA Biosynthesis
- D-4'-Phosphopantothenate + ATP + L-Cysteine => N-((R)-4-Phosphopantothenoyl)-L-cysteine + AMP + H+ + Diphosphate in the cytosol. 4'-Phosphopantothenate:L-cysteine ligase (EC 6.3.2.5), encoded by k141_281_32.

Translation
- Alpha-D-Ribose 5-phosphate + Uracil => H2O + Pseudouridine 5 phosphate in the cytosol. Pseudouridylate synthase, encoded by k141_358_94 or k141_582_22.

Vitamin B6 metabolism
- O2 + Pyridoxine => Hydrogen peroxide + Pyridoxal in the cytosol. Pyridoxine oxidase (EC 1.1.3.12, 1.4.3.5), encoded by k141_798_7.

Pyridoxine Metabolism
- 2 Hydrogen peroxide + Pyridoxamine => 2 H2O + Ammonium + 0.5 O2 + Pyridoxal in the cytosol. Pyridoxal oxidase (EC 1.4.3.5), encoded by k141_798_7.

Raffinose Metabolism
- H2O + Raffinose => D-Fructose + Melibiose in the cytosol. Raffinose hydrolyzing enzyme (EC 3.2.1.26), encoded by k141_651_6.

ROS Detoxification
- 2 H+ + 2 Superoxide anion => Hydrogen peroxide + O2 in the cytosol. Superoxide dismutase (EC 1.15.1.1), encoded by k141_819_8.

Glycogen and sucrose metabolism
- D-Fructose 6-phosphate + UDPglucose => H+ + Sucrose 6-phosphate + UDP in the cytosol. Sucrose phosphate synthase (EC 2.4.1.14), encoded by k141_547_34.

FUM transport
- Fumarate [extracellular space] + Succinate [cytosol] <=> Fumarate [cytosol] + Succinate [extracellular space]. Succinate:fumarate antiporter, encoded by k141_687_10.

Thiamin Biosynthesis
- L-Cysteine + 1-deoxy-D-xylulose + L-Tyrosine => 4-Hydroxy-benzyl alcohol + 4-Methyl-5-(2-hydroxyethyl)-thiazole + CO2 + H2O + 2 H+ + Ammonium + Pyruvate in the cytosol. THZSN, encoded by k141_819_2.

Tryptophan metabolism
- 2-Oxoglutarate + L-Tryptophan <=> L-Glutamate + Indolepyruvate in the cytosol. Tryptophan transaminase (EC 2.6.1.27), encoded by k141_133_24 or k141_483_52 or k141_582_30.

Aminosugar metabolism
- H2O + UDP-N-acetyl-D-glucosamine <=> N-Acetyl-D-mannosamine + H+ + UDP in the cytosol. UDP-N-acetyl-D-glucosamine 2-epimerase (Hydrolysis) (EC 3.2.1.183, 5.1.3.14, 5.1.3.7), encoded by k141_413_45 or k141_547_112 or k141_547_3.
- UDP-N-acetyl-D-glucosamine <=> UDP-N-acetyl-D-galactosamine in the cytosol. UDP-N-acetylglucosamine 4-epimerase (EC 5.1.3.2, 5.1.3.7), encoded by k141_177_46 or k141_177_63 or k141_547_112.